Nicotinate and nicotinamide metabolism - Mycobacterium tuberculosis variant bovis BCG Korea 1168P
KEGG pathway mbk00760
Organism: Mycobacterium tuberculosis variant bovis BCG Korea 1168P (Prokaryotes > Bacteria > Actinomycetota > Mycobacterium)
Derived from the reference map by orthology, which does not show that the pathway is active here.
Only part of this genome's gene assignments is listed here.
Class: Metabolism > Metabolism of cofactors and vitamins

## NAD biosynthesis, aspartate => quinolinate => NAD (module M00115, complete in this genome)
(1) L-Aspartate => Iminoaspartate. L-Aspartate + Oxygen <=> Iminoaspartate + Hydrogen peroxide (R00481, EC 1.4.3.16). Catalysed by L-aspartate oxidase: K60_016780.
(2) Iminoaspartate => Quinolinate. Quinolinate + 2 H2O + Orthophosphate <=> Iminoaspartate + Glycerone phosphate (R04292, EC 2.5.1.72). Catalysed by quinolinate synthase: K60_016770.
(3) Quinolinate => Nicotinate D-ribonucleotide. Nicotinate D-ribonucleotide + Diphosphate + CO2 <=> Quinolinate + 5-Phospho-alpha-D-ribose 1-diphosphate (R03348, EC 2.4.2.19). Catalysed by nicotinate-nucleotide pyrophosphorylase (carboxylating): K60_016790.
(4) Nicotinate D-ribonucleotide <=> Deamino-NAD+. ATP + Nicotinate D-ribonucleotide <=> Diphosphate + Deamino-NAD+ (R03005, EC 2.7.7.1, 2.7.7.18). Catalysed by nicotinate-nucleotide adenylyltransferase: K60_025120; HTH-type transcriptional regulator, transcriptional repressor of NAD biosynthesis genes: K60_002330.
(5) Deamino-NAD+ => NAD+. ATP + Deamino-NAD+ + L-Glutamine + H2O <=> AMP + Diphosphate + NAD+ + L-Glutamate (R00257, EC 6.3.5.1). Catalysed by NAD+ synthase (glutamine-hydrolysing): K60_025340.

## Further reactions
* Succinate semialdehyde => Succinate. Succinate semialdehyde + NAD+ + H2O <=> Succinate + NADH + H+ (R00713, EC 1.2.1.16). Catalysed by succinate-semialdehyde dehydrogenase / glutarate-semialdehyde dehydrogenase: K60_002550, K60_018190.
* Succinate semialdehyde => Succinate. Succinate semialdehyde + NADP+ + H2O <=> Succinate + NADPH + H+ (R00714, EC 1.2.1.16, 1.2.1.79). Catalysed by succinate-semialdehyde dehydrogenase / glutarate-semialdehyde dehydrogenase: K60_002550, K60_018190.
* Nicotinate D-ribonucleotide <=> Nicotinate. Nicotinate D-ribonucleotide + Diphosphate + ADP + Orthophosphate <=> Nicotinate + 5-Phospho-alpha-D-ribose 1-diphosphate + ATP + H2O + H+ (R01724, EC 6.3.4.21). Catalysed by nicotinate phosphoribosyltransferase: K60_006090, K60_014290.
* Nicotinate D-ribonucleoside <=> Nicotinate. Nicotinate D-ribonucleoside + Orthophosphate <=> Nicotinate + alpha-D-Ribose 1-phosphate + H+ (R02295, EC 2.4.2.1). Catalysed by purine-nucleoside phosphorylase: K60_034370.
* Deamino-NAD+ => Nicotinate D-ribonucleotide. Deamino-NAD+ + H2O <=> AMP + Nicotinate D-ribonucleotide (R03004, EC 3.6.1.22, 3.6.1.9). Catalysed by NAD+ diphosphatase: K60_033250; nucleoside triphosphate diphosphatase: K60_010930.
* Nicotinamide => Nicotinate. Nicotinamide + H2O <=> Nicotinate + Ammonia (R01268, EC 3.5.1.19). Catalysed by nicotinamidase/pyrazinamidase: K60_021220.
* NAD+ => Nicotinamide D-ribonucleotide. NAD+ + H2O <=> AMP + Nicotinamide D-ribonucleotide (R00103, EC 3.6.1.22, 3.6.1.9). Catalysed by NAD+ diphosphatase: K60_033250; nucleoside triphosphate diphosphatase: K60_010930.
* Nicotinamide D-ribonucleotide <=> NAD+. ATP + Nicotinamide D-ribonucleotide <=> Diphosphate + NAD+ (R00137, EC 2.7.7.1, 2.7.7.18). Catalysed by nicotinate-nucleotide adenylyltransferase: K60_025120; HTH-type transcriptional regulator, transcriptional repressor of NAD biosynthesis genes: K60_002330.
* NAD+ => NADP+. ATP + NAD+ <=> ADP + NADP+ (R00104, EC 2.7.1.23). Catalysed by NAD+ kinase: K60_017800.
* NAD+ <=> NADP+. NADPH + NAD+ <=> NADP+ + NADH (R00112, EC 1.6.1.1). Catalysed by NAD(P) transhydrogenase: K60_028050.
* NAD+ => Nicotinamide. NAD+ + Histone N6-acetyl-L-lysine + H2O <=> Nicotinamide + Histone-L-lysine + O-Acetyl-ADP-ribose + H+ (R10633, EC 2.3.1.286). Catalysed by NAD-dependent protein deacetylase/lipoamidase: K60_012400.
* NAD+ => Nicotinamide. NAD+ + Protein N6-acetyl-L-lysine + H2O <=> Nicotinamide + Protein lysine + O-Acetyl-ADP-ribose + H+ (R10634, EC 2.3.1.286). Catalysed by NAD-dependent protein deacetylase/lipoamidase: K60_012400.
* NAD+ <=> NADP+. NADPH + NAD+ + H+ <=> NADP+ + NADH + H+ (R13176, EC 7.1.1.1). Catalysed by proton-translocating NAD(P)+ transhydrogenase subunit alpha: K60_001730, K60_001740; proton-translocating NAD(P)+ transhydrogenase subunit beta: K60_001750.
* Nicotinamide-beta-riboside <=> Nicotinamide. Nicotinamide-beta-riboside + Orthophosphate <=> Nicotinamide + alpha-D-Ribose 1-phosphate (R02294, EC 2.4.2.1). Catalysed by purine-nucleoside phosphorylase: K60_034370.
* Nicotinamide-beta-riboside => Nicotinamide D-ribonucleotide. ATP + Nicotinamide-beta-riboside <=> ADP + Nicotinamide D-ribonucleotide (R02324, EC 2.7.1.22). Catalysed by HTH-type transcriptional regulator, transcriptional repressor of NAD biosynthesis genes: K60_002330.

## Modules complete in this genome
* NAD biosynthesis, aspartate => quinolinate => NAD (M00115)
